One subsystem of Gut microbiome atlas model msp_1217, a genome-scale metabolic model of Eggerthella sp. CAG:1427 (metagenomic species pangenome msp_1217): 10 reactions.
The model file names no subsystems; reactions are grouped by the subsystem or pathway that their identifiers have in BiGG, VMH, KEGG or MetaCyc, so a group may be only a fragment of its pathway.

1. ATP:D-ribose 5-phosphotransferase, EC 2.7.1.15
   ATP + D-Ribose -> ADP + ribose-5-phosphate  (cytosol)

2. ATP:D-ribose-5-phosphate pyrophosphotransferase, EC 2.7.6.1
   ATP + ribose-5-phosphate -> AMP + PRPP  (cytosol)

3. D-Ribose-5-phosphate ketol-isomerase, EC 5.3.1.6
   ribose-5-phosphate <-> D-Ribulose5-phosphate  (cytosol)

4. D-Ribose 1,5-phosphomutase, EC 5.4.2.2, 5.4.2.7
   Ribose 1-phosphate <-> ribose-5-phosphate  (cytosol)

5. beta-D-Glucose:NAD+ 1-oxoreductase, EC 1.1.1.47
   NAD + beta-D-Glucose <-> NADH + H+ + Gluconolactone  (cytosol)

6. beta-D-Glucose:NADP+ 1-oxoreductase, EC 1.1.1.47
   NADP + beta-D-Glucose <-> NADPH + H+ + Gluconolactone  (cytosol)

7. Sedoheptulose-7-phosphate:D-glyceraldehyde-3-phosphate, EC 2.2.1.1
   Glyceraldehyde3-phosphate + Sedoheptulose7-phosphate -> ribose-5-phosphate + D-Xylulose5-phosphate  (cytosol)

8. Sedoheptulose-7-phosphate:D-glyceraldehyde-3-phosphate, EC 2.2.1.2
   Glyceraldehyde3-phosphate + Sedoheptulose7-phosphate <-> D-fructose-6-phosphate + D-Erythrose4-phosphate  (cytosol)

9. Deoxyribokinase, EC 2.7.1.15
   ADP + deoxyribose-5-phosphate <-> ATP + Thyminose  (cytosol)

10. glycerate kinase, EC 2.7.1.31
   ATP + Glycerate -> ADP + 2-Phospho-D-glycerate  (cytosol)

Subsystem: Pentose phosphate pathway